One subsystem of Leaf359 (apachecolab/GEM-Generation-Pipeline), a genome-scale metabolic model of an organism or community that the file does not name: 695 reactions and 273 genes (part 3 of 4).

344. Protoheme transport via ABC system  periplasm to cytosol
   ATP [cytosol] + H_2O [cytosol] + Protoheme [periplasm] -> ADP [cytosol] + H+ [cytosol] + Protoheme [cytosol] + Phosphate [cytosol]
   Genes: WP_056066968.1 and WP_056066971.1 and WP_056066975.1

345. PHEabc
   ATP [cytosol] + H_2O [cytosol] + L-Phenylalanine [extracellular space] -> ADP [cytosol] + H+ [cytosol] + L-Phenylalanine [cytosol] + Phosphate [cytosol]
   Genes: WP_056072895.1

346. Inorganic diphosphatase (sodium translocation)
   H_2O [cytosol] + Sodium [cytosol] + Diphosphate [cytosol] -> H+ [cytosol] + Sodium [extracellular space] + 2 Phosphate [cytosol]
   Genes: WP_056072555.1

347. PPGPPDPE
   H_2O + PppGpp -> GTP + 7 H+ + Diphosphate  (cytosol)
   Genes: WP_056072953.1

348. L-Prolinylglycine (Pro-Gly) transport via ABC system (periplasm)
   ATP [cytosol] + H_2O [cytosol] + L-Prolinylglycine [periplasm] -> ADP [cytosol] + H+ [cytosol] + Phosphate [cytosol] + L-Prolinylglycine [cytosol]
   Genes: WP_056065763.1 or WP_056072841.1 or (WP_056065763.1 and WP_056072841.1)

349. Tripeptide Opp3 transport
   ATP [cytosol] + H_2O [cytosol] + Proline-histidine-glutamine tripeptide [extracellular space] -> ADP [cytosol] + H+ [cytosol] + Phosphate [cytosol] + Proline-histidine-glutamine tripeptide [cytosol]
   Genes: WP_056065763.1

350. D-ribose transport via ABC system (periplasm), EC 3.6.3.17
   ATP [cytosol] + H_2O [cytosol] + D-Ribose [periplasm] -> ADP [cytosol] + H+ [cytosol] + Phosphate [cytosol] + D-Ribose [cytosol]
   Genes: WP_056072130.1

351. L-rhamnose transport (ATP-dependent)
   ATP [cytosol] + H_2O [cytosol] + L-Rhamnose [extracellular space] -> ADP [cytosol] + H+ [cytosol] + Phosphate [cytosol] + L-Rhamnose [cytosol]
   Genes: WP_056069736.1 and WP_056072213.1

352. L-Rhamnose transport (transport mechanism unknown - evidence from biolog data)
   L-Rhamnose [extracellular space] <-> L-Rhamnose [cytosol]

353. Salmochelin s1 hydrolase
   H_2O + Salmochelin-S1 -> 2,3-dihydroxybenzoylserine + H+ + Salmochelin-SX  (cytosol)

354. Salmochelin SX facilitated transport periplasm
   Salmochelin-SX [periplasm] <-> Salmochelin-SX [cytosol]

355. Salmochelin s2 Fe III transport via ABC system periplasm
   ATP [cytosol] + H_2O [cytosol] + Salmochelin-S2-Fe-III [periplasm] -> ADP [cytosol] + H+ [cytosol] + Phosphate [cytosol] + Salmochelin-S2-Fe-III [cytosol]
   Genes: WP_056066975.1

356. Salmochelin s2 Fe III reduction and offloading
   FADH2 + 2 Salmochelin-S2-Fe-III -> FAD + 2 Iron (II) + 4 H+ + 2 Salmochelin-S2  (cytosol)

357. Salmochelin s2 hydrolase
   H_2O + Salmochelin-S2 -> Salmochelin-S1 + Salmochelin-SX  (cytosol)

358. Salmochelin S4 Fe III transport via ABC system periplasm
   ATP [cytosol] + H_2O [cytosol] + Salmochelin-S4-Fe-III [periplasm] -> ADP [cytosol] + Phosphate [cytosol] + Salmochelin-S4-Fe-III [cytosol]
   Genes: WP_056066975.1

359. Salmochelin S4 Fe III reduction Fe III unloading
   FADH2 + 2 Salmochelin-S4-Fe-III -> FAD + 2 Iron (II) + 4 H+ + 2 Salmochelin-S4  (cytosol)

360. Salmochelin S4 transport via ABC system periplasm
   ATP [cytosol] + H_2O [cytosol] + Salmochelin-S4 [cytosol] -> ADP [cytosol] + H+ [cytosol] + Phosphate [cytosol] + Salmochelin-S4 [periplasm]
   Genes: WP_056071277.1

361. Salmochelin s4 hydrolase
   H_2O + Salmochelin-S4 -> Salmochelin-S2  (periplasm)
   Genes: WP_056067373.1

362. Salmochelin s2 secretion
   Salmochelin-S2 [periplasm] -> Salmochelin-S2 [extracellular space]

363. Tripeptide transport
   ATP [cytosol] + H_2O [cytosol] + Serine-glutamine-glycine tripeptide [extracellular space] -> ADP [cytosol] + H+ [cytosol] + Phosphate [cytosol] + Serine-glutamine-glycine tripeptide [cytosol]
   Genes: WP_056065763.1 or WP_056072194.1

364. L-serine transport via ABC system
   ATP [cytosol] + H_2O [cytosol] + L-Serine [extracellular space] -> ADP [cytosol] + H+ [cytosol] + Phosphate [cytosol] + L-Serine [cytosol]
   Genes: WP_056072895.1

365. Siroheme transport via ABC system  periplasm to cytosol
   ATP [cytosol] + H_2O [cytosol] + Siroheme [periplasm] -> ADP [cytosol] + H+ [cytosol] + Phosphate [cytosol] + Siroheme [cytosol]
   Genes: WP_056066968.1 and WP_056066971.1 and WP_056066975.1

366. Siderophore Mediated Iron Acquisition: Staphyloferrin A export
   ATP [cytosol] + H_2O [cytosol] + Staphyloferrin A [cytosol] -> ADP [cytosol] + H+ [cytosol] + Phosphate [cytosol] + Staphyloferrin A [extracellular space]
   Genes: WP_056072764.1

367. Staphyloferrin A Mediated Iron Acquisition
   Iron (II) + Staphyloferrin A <-> Iron bound extracellular staphyloferrin A  (extracellular space)
   Genes: WP_056072764.1

368. Siderophore Mediated Iron Acquisition: Staphyloferrin B transport via ABC
   ATP [cytosol] + H_2O [cytosol] + Iron bound extracellular staphyloferrin A [extracellular space] -> ADP [cytosol] + Iron (II) [cytosol] + H+ [cytosol] + Phosphate [cytosol] + Staphyloferrin A [cytosol]
   Genes: WP_056072764.1

369. Siderophore Mediated Iron Acquisition: Staphyloferrin A transport via ABC
   ATP [cytosol] + H_2O [cytosol] + Iron bound extracellular staphyloferrin B [extracellular space] -> ADP [cytosol] + Iron (II) [cytosol] + H+ [cytosol] + Phosphate [cytosol] + Staphyloferrin B [cytosol]
   Genes: WP_056072764.1

370. STFRNBt
   Staphyloferrin B [cytosol] -> Staphyloferrin B [extracellular space]
   Genes: WP_056072282.1

371. Staphyloferrin B Mediated Iron Acquisition
   Iron (II) + Staphyloferrin B <-> Iron bound extracellular staphyloferrin B  (extracellular space)
   Genes: WP_056072764.1

372. Sulfite transport via ABC system (periplasm)
   ATP [cytosol] + H_2O [cytosol] + Sulfite [periplasm] -> ADP [cytosol] + H+ [cytosol] + Phosphate [cytosol] + Sulfite [cytosol]
   Genes: WP_056068962.1

373. Succinate-semialdehyde dehydrogenase (NAD), EC 1.2.1.16, 1.2.1.24
   H_2O + NAD+ + Succinic semialdehyde -> 2 H+ + NADH + Succinate  (cytosol)
   Genes: WP_056071315.1

374. Sulfate transport via ABC system (periplasm), EC 3.6.3.25
   ATP [cytosol] + H_2O [cytosol] + Sulfate [periplasm] -> ADP [cytosol] + H+ [cytosol] + Phosphate [cytosol] + Sulfate [cytosol]
   Genes: WP_056068962.1 or WP_056069736.1

375. L-threonine transport via ABC system
   ATP [cytosol] + H_2O [cytosol] + L-Threonine [extracellular space] -> ADP [cytosol] + H+ [cytosol] + Phosphate [cytosol] + L-Threonine [cytosol]
   Genes: WP_056072895.1

376. Threonine aldolase, EC 4.1.2.48, 4.1.2.5
   L-Threonine -> Acetaldehyde + Glycine  (cytosol)
   Genes: WP_056065956.1 or WP_056073304.1

377. TPHAP
   H_2O + P1,P3-Bis(5-adenosyl) triphosphate -> ADP + AMP + 5 H+  (cytosol)

378. Tryptophanase  L cysteine, EC 4.4.1.1, 4.4.1.28, 4.4.1.8
   L-Cysteine + H_2O -> Hydrogen sulfide + Ammonium + Pyruvate  (cytosol)
   Genes: WP_056066806.1

379. TRPabc
   ATP [cytosol] + H_2O [cytosol] + L-Tryptophan [extracellular space] -> ADP [cytosol] + H+ [cytosol] + Phosphate [cytosol] + L-Tryptophan [cytosol]
   Genes: WP_056072895.1

380. Thiosulfate transport via ABC system (periplasm), EC 3.6.3.25
   ATP [cytosol] + H_2O [cytosol] + Thiosulfate [periplasm] -> ADP [cytosol] + H+ [cytosol] + Phosphate [cytosol] + Thiosulfate [cytosol]
   Genes: WP_056068962.1 or WP_056069736.1

381. O-Phospho-L-Serine-dependent S-Suflocysteine Synthase
   H+ + O-Phospho-L-serine + Thiosulfate -> Phosphate + S-Sulfo-L-cysteine  (cytosol)

382. S-sulfo-L-cysteine sulfite lyase
   2 Reduced glutathione + S-Sulfo-L-cysteine -> L-Cysteine + Oxidized glutathione + H+ + Sulfite  (cytosol)

383. TYRabc
   ATP [cytosol] + H_2O [cytosol] + L-Tyrosine [extracellular space] -> ADP [cytosol] + H+ [cytosol] + Phosphate [cytosol] + L-Tyrosine [cytosol]
   Genes: WP_056072895.1

384. Valine dehydrogenase, EC 1.4.1.23, 1.4.1.9
   H_2O + NAD+ + L-Valine <-> 3-Methyl-2-oxobutanoate + H+ + NADH + Ammonium  (cytosol)
   Genes: WP_056070497.1

385. Zinc (Zn+2) transport via ABC system (periplasm), EC 3.6.3.5
   ATP [cytosol] + H_2O [cytosol] + Zinc [periplasm] -> ADP [cytosol] + H+ [cytosol] + Phosphate [cytosol] + Zinc [cytosol]
   Genes: WP_056066657.1 or WP_056068398.1

386. Zinc  Zn2  transport out via proton antiport  cytosolexternal
   H+ [periplasm] + Zinc [cytosol] -> H+ [cytosol] + Zinc [extracellular space]
   Genes: (WP_056069121.1 and WP_056069124.1) or (WP_056069121.1 and WP_056069124.1 and WP_056073226.1)

387. Zinc (Zn+2) transport via diffusion (extracellular to periplasm)
   Zinc [extracellular space] <-> Zinc [periplasm]
   Genes: WP_056068534.1 or WP_056072547.1

388. Zinc  Zn2  transport out via proton antiport  periplasmexternal
   H+ [periplasm] + Zinc [periplasm] -> H+ [cytosol] + Zinc [extracellular space]
   Genes: (WP_056069121.1 and WP_056069124.1) or (WP_056069121.1 and WP_056069124.1 and WP_056073226.1)

389. Cation Diffusion Facilitator (Cdf) Tcdb:2.A.4.2.3
   Zinc [extracellular space] -> Zinc [cytosol]
   Genes: WP_056066341.1 or WP_056066922.1 or WP_056073794.1

390. ATP maintenance requirement, EC 3.6.1.15, 3.6.1.3, 3.6.1.5
   ATP + H_2O -> ADP + H+ + Phosphate  (cytosol)

391. L methionine S oxide reductase  H2O2
   Hydrogen peroxide + L-Methionine -> H_2O + L Methionine S oxide  (cytosol)
   Genes: WP_056070690.1

392. L-methionine tranport out via proton antiport (periplasm)
   H+ [periplasm] + L-Methionine [cytosol] -> H+ [cytosol] + L-Methionine [periplasm]

393. Ribonucleoside-diphosphate reductase (GDP) (glutaredoxin)
   GDP + Glutaredoxin (reduced) -> DGDP + Glutaredoxin (oxidized) + H_2O  (cytosol)
   Genes: WP_056067882.1

394. Ribonucleoside-diphosphate reductase (UDP) (glutaredoxin)
   Glutaredoxin (reduced) + UDP -> DUDP + Glutaredoxin (oxidized) + H_2O  (cytosol)
   Genes: WP_056067882.1

395. Methylmalonyl-CoA mutase
   Succinyl-CoA -> (S)-Methylmalonyl-CoA  (cytosol)
   Genes: WP_056069660.1

396. 3 oxoacid CoA transferase  Succinyl CoA dehydrocarnitine
   3 dehydrocarnitine + Succinyl-CoA -> 3 dehydrocarnitine coenzyme A + Succinate  (cytosol)
   Genes: WP_056067297.1

397. Nitronate Monooxygenase
   Ethanolamine + Reduced FMN + O_2 -> Acetaldehyde + FMN C17H19N4O9P + 6 H+ + Nitrite  (cytosol)
   Genes: WP_056069822.1

398. Acyl-CoA dehydrogenase (hexadecanoyl-CoA), EC 1.3.3.6, 1.3.8.7, 1.3.8.8, 1.3.8.9, 1.3.99.-, 1.3.99.3
   FAD + Palmitoyl-CoA (n-C16:0CoA) <-> FADH2 + Trans-Hexadec-2-enoyl-CoA  (cytosol)
   Genes: WP_056069107.1

399. Glycine cleavage complex
   S-Aminomethyldihydrolipoylprotein (gcvH) + 5,6,7,8-Tetrahydrofolate -> Dihydrolipolprotein (gcvH) + 5,10-Methylenetetrahydrofolate + Ammonium  (cytosol)
   Genes: WP_056068085.1 and WP_056073329.1

400. Glycine-cleavage complex
   Dihydrolipolprotein (gcvH) + NAD+ <-> GcvH N6-(lipoyl)lysine + H+ + NADH  (cytosol)
   Genes: WP_056068085.1

401. 1,3-propanediol dehydrogenase
   3-Hydroxypropanal + H+ + NADPH <-> 1,3-Propanediol + NADP+  (cytosol)
   Genes: WP_056066855.1

402. 1,3-propanediol dehydrogenase
   H+ + L-Lactaldehyde + NADPH <-> 1,3-Propanediol + NADP+  (cytosol)
   Genes: WP_056066855.1

403. 2-Oxobutanoate transport (transport mechanism unknown - evidence from biolog data)
   2-Oxobutanoate [extracellular space] <-> 2-Oxobutanoate [cytosol]

404. Isoleucine biosynthesi step i
   2-Oxobutanoate + Hydroxy ethyl Thiamin diphosphate -> (S)-2-Aceto-2-hydroxybutanoate + Thiamine diphosphate  (cytosol)

405. 2-alpha-Hydroxyethylthiamine diphosphate lipoamide
   Hydroxy ethyl Thiamin diphosphate + Lipoamide <-> S-Acetyldihydrolipoamide + Thiamine diphosphate  (cytosol)

406. 2 Phosphoglycolate transport inout via proton symport
   2-Phosphoglycolate [extracellular space] + H+ [extracellular space] <-> 2-Phosphoglycolate [cytosol] + H+ [cytosol]

407. 3-methylbutanoic acid transport via diffusion (extracellular to periplasm)
   3-Methylbutanoic acid [extracellular space] <-> 3-Methylbutanoic acid [periplasm]
   Genes: WP_056068534.1 or WP_056072547.1

408. Fatty-acid--CoA ligase (isovalerate transport via vectoral Co-A coupling)
   3-Methylbutanoic acid [periplasm] + ATP [cytosol] + CoA [cytosol] + H+ [periplasm] -> AMP [cytosol] + H+ [cytosol] + Isovaleryl-CoA [cytosol] + Diphosphate [cytosol]

409. 4-hydroxybenzaldehyde transport via diffusion (extracellular to periplasm)
   4-Hydroxybenzaldehyde [extracellular space] <-> 4-Hydroxybenzaldehyde [periplasm]
   Genes: WP_056068534.1 or WP_056072547.1

410. MNXR68734
   4-Hydroxy-benzyl alcohol [extracellular space] <-> 4-Hydroxy-benzyl alcohol [cytosol]

411. 4 Oxopentanoate transport via diffusion
   4 Oxopentanoate [extracellular space] <-> 4 Oxopentanoate [periplasm]

412. 4 Oxopentanoate transport via Na symport
   4 Oxopentanoate [periplasm] + Sodium [periplasm] -> 4 Oxopentanoate [cytosol] + Sodium [cytosol]

413. Levulinate CoA ligase
   4 Oxopentanoate + ATP + CoA -> 4 Oxopentanoyl CoA + AMP + Diphosphate  (cytosol)

414. 4 Oxopentanoyl CoA 4 dehydrogenase (NAD)
   4 Oxopentanoyl CoA + H+ + NADH -> 4 Hydroxypentanoyl CoA + NAD+  (cytosol)
   Genes: WP_056069677.1

415. 4 Hydroxypentanoyl CoA kinase
   4 Hydroxypentanoyl CoA + ATP -> 4 Phosphooxypentanoyl CoA + ADP + H+  (cytosol)

416. 4 (Phosphooxy pentanoyl CoA mutase
   4 Phosphooxypentanoyl CoA -> 3 Pentenoyl CoA + Phosphate  (cytosol)

417. 4 (Phosphooxy pentanoyl CoA mutase
   3 Pentenoyl CoA <-> 2 Pentenoyl CoA  (cytosol)

418. 4 Oxopentanoyl CoA 4 dehydrogenase (NADP)
   4 Oxopentanoyl CoA + H+ + NADPH -> 4 Hydroxypentanoyl CoA + NADP+  (cytosol)
   Genes: WP_056069677.1

419. Acyl-CoA dehydrogenase (octanoyl-CoA), EC 1.3.3.6, 1.3.8.7, 1.3.8.8, 1.3.99.-, 1.3.99.3
   FAD + Octanoyl-CoA (n-C8:0CoA) <-> FADH2 + Trans-Oct-2-enoyl-CoA  (cytosol)
   Genes: WP_056069107.1

420. Acyl CoA dehydrogenase  decanoyl CoA, EC 1.3.99.3
   Decanoyl CoA + NAD+ <-> Trans-Dec-2-enoyl-CoA + H+ + NADH  (cytosol)
   Genes: WP_056069107.1

421. Acyl CoA dehydrogenase  dodecanoyl CoA
   Dodecanoyl CoA n C120CoA + NAD+ <-> H+ + NADH + Trans Dodec 2 enoyl CoA  (cytosol)
   Genes: WP_056069107.1

422. Acyl-CoA dehydrogenase (dodecanoyl-CoA), EC 1.3.3.6, 1.3.8.7, 1.3.8.8, 1.3.99.-, 1.3.99.3
   Dodecanoyl-CoA (n-C12:0CoA) + FAD <-> Trans-Dodec-2-enoyl-CoA + FADH2  (cytosol)
   Genes: WP_056069107.1

423. Acyl-(acyl carrier protein):phosphate acyltransferase (C12:0)
   Dodecanoyl-ACP (n-C12:0ACP) + H+ + Phosphate -> Acyl carrier protein + Dodecanoly-phosphate (n-C12:0)  (cytosol)
   Genes: WP_007137004.1

424. Acetate transport via diffusion (extracellular to periplasm)
   Acetate [extracellular space] <-> Acetate [periplasm]
   Genes: WP_056068534.1 or WP_056072547.1

425. Adenosine transport via diffusion (extracellular to periplasm)
   Adenosine [extracellular space] <-> Adenosine [periplasm]

426. Adenosine transport in via proton symport (periplasm)
   Adenosine [periplasm] + H+ [periplasm] -> Adenosine [cytosol] + H+ [cytosol]
   Genes: WP_056073079.1

427. Phosphoadenylyl selenate reductase  thioredoxin
   3'-Phosphoadenylylselenate + Reduced thioredoxin -> 2 H+ + Adenosine 3',5'-bisphosphate + Selenite + Oxidized thioredoxin  (cytosol)
   Genes: WP_056068034.1 or WP_056072021.1

428. Selenite transport via diffusion, cytosol
   Selenite [extracellular space] <-> Selenite [cytosol]

429. Acetamide transport, extracellular
   Acetamide [extracellular space] -> Acetamide [cytosol]

430. GlcNAc-anhMurNAc transport via diffusion (extracellular to periplasm)
   N-Acetyl-D-glucosamine(anhydrous)N-Acetylmuramic acid [extracellular space] <-> N-Acetyl-D-glucosamine(anhydrous)N-Acetylmuramic acid [periplasm]

431. Anthranilate synthase (NH3)
   Chorismate + Ammonia -> Anthranilate + H_2O + Pyruvate  (cytosol)
   Genes: WP_056073851.1

432. AP3S
   ADP + ATP + 4 H+ -> P1,P3-Bis(5-adenosyl) triphosphate + Diphosphate  (cytosol)
   Genes: WP_056069248.1

433. Ap4A synthetase, EC 2.7.7
   2 ATP + H+ -> P1,P4-Bis(5'-adenosyl) tetraphosphate + Diphosphate  (cytosol)
   Genes: WP_056069248.1

434. Arsenate reversible transport via symport (periplasm)
   Arsenate [periplasm] + H+ [periplasm] -> Arsenate [cytosol] + H+ [cytosol]
   Genes: WP_056073288.1

435. Arsenate reductase (thioredoxin), EC 1.20.4.1, 1.20.4.4
   Arsenate + 2 H+ + Reduced thioredoxin -> Arsenite + H_2O + Oxidized thioredoxin  (cytosol)
   Genes: WP_056069800.1

436. S-2-methylbutanoyl-CoA enzyme N6-dihydrolipoyllysine
   S-(2-Methylbutanoyl)-dihydrolipoamide + CoA <-> 2-Methylbutanoyl-CoA + Dihydrolipoamide  (cytosol)
   Genes: WP_056069875.1

437. Butanol synthase (NADPH), EC 1.1.1.-, 1.1.1.1, 1.1.1.188, 1.1.1.2, 1.1.1.21
   Butanal + H+ + NADPH -> 1-Butanol + NADP+  (cytosol)

438. Butyrate transport via diffusion (extracellular to periplasm)
   Butyrate (n-C4:0) [extracellular space] <-> Butyrate (n-C4:0) [periplasm]
   Genes: WP_056068534.1 or WP_056072547.1

439. Fatty-acid--CoA ligase (butanoate transport via vectoral Co-A coupling)
   ATP [cytosol] + Butyrate (n-C4:0) [periplasm] + CoA [cytosol] + H+ [periplasm] -> AMP [cytosol] + Butanoyl-CoA [cytosol] + H+ [cytosol] + Diphosphate [cytosol]

440. Benzoate transport in via proton symport (periplasm)
   Benzoate [periplasm] + H+ [periplasm] -> Benzoate [cytosol] + H+ [cytosol]

441. Benzoate CoA ligase, EC 6.2.1.25
   ATP + Benzoate + CoA + 4 H+ -> AMP + Benzoyl-CoA + Diphosphate  (cytosol)
   Genes: WP_056073485.1

442. L Carnosine transport via diffusion  extracellular to periplasm
   L-Carnosine [extracellular space] <-> L-Carnosine [periplasm]

443. Catechol transport via diffusion  extracellular to periplasm
   Catechol [extracellular space] <-> Catechol [periplasm]

444. Catechol transport via diffusion   periplasm
   Catechol [periplasm] <-> Catechol [cytosol]

445. CD6P
   CTP + D-Fructose 6-phosphate -> CDP + D-Fructose 1,6-bisphosphate + H+  (cytosol)
   Genes: WP_056073362.1

446. Cellobiose transport transport via diffusion extracellular to periplasm
   Cellobiose [extracellular space] <-> Cellobiose [periplasm]

447. Beta glucosidase  periplasmic
   Cellobiose + H_2O -> 2 D-Glucose  (periplasm)
   Genes: WP_056070843.1

448. D-glucose transport via PEP:Pyr PTS (periplasm)
   D-Glucose [periplasm] + Phosphoenolpyruvate [cytosol] -> D-Glucose 6-phosphate [cytosol] + Pyruvate [cytosol]

449. Chloride (Cl-1) transport via diffusion (extracellular to periplasm)
   Chloride [extracellular space] <-> Chloride [periplasm]
   Genes: WP_056068534.1 or WP_056072547.1

450. Carboxymycobactin transport via ton system  extracellular
   Iron(III) chelated carboxymycobactin T (R=8 carbon, final carbon is carboxyl group) [extracellular space] + H+ [periplasm] -> Iron(III) chelated carboxymycobactin T (R=8 carbon, final carbon is carboxyl group) [periplasm] + H+ [cytosol]
   Genes: WP_056072445.1

451. Co transport via diffusion (extracellular to periplasm)
   Carbon monoxide [extracellular space] <-> Carbon monoxide [periplasm]
   Genes: none (spontaneous)

452. Co transport via diffusion (periplasm to cytosol)
   Carbon monoxide [periplasm] <-> Carbon monoxide [cytosol]
   Genes: none (spontaneous)

453. Coprogen Fe-loading reaction (spontaneaous)
   Coprogen unloaded (no Fe(III)) + Iron (III) -> Coprogen  (extracellular space)
   Genes: none (spontaneous)

454. Carnitine 3 dehydrogenase
   L-Carnitine + NAD+ -> 3 dehydrocarnitine + H+ + NADH  (cytosol)

455. Cromate transport via diffusion (extracellular to periplasm)
   Chromate [extracellular space] <-> Chromate [periplasm]
   Genes: WP_056068534.1 or WP_056072547.1

456. Copper (Cu+2) transport via diffusion (extracellular to periplasm)
   Copper [extracellular space] <-> Copper [periplasm]
   Genes: WP_056068534.1 or WP_056072547.1

457. Cupper transport via ton system  extracellular
   Copper [extracellular space] + H+ [periplasm] -> Copper [periplasm] + H+ [cytosol]
   Genes: WP_056067758.1 and WP_056072445.1

458. Cyanate transport via proton symport  periplasm
   Hydrogen cyanide [periplasm] + H+ [periplasm] -> Hydrogen cyanide [cytosol] + H+ [cytosol]
   Genes: WP_056069150.1

459. Cytochrome oxidase bd (ubiquinol-8: 2 protons) (periplasm)
   2 H+ [cytosol] + 0.5 O_2 [cytosol] + Ubiquinol-8 [cytosol] -> H_2O [cytosol] + 2 H+ [periplasm] + Ubiquinone-8 [cytosol]
   Genes: WP_056071146.1

460. Cytochrome oxidase bo3 (ubiquinol-8: 4 protons) (periplasm)
   4 H+ [cytosol] + 0.5 O_2 [cytosol] + Ubiquinol-8 [cytosol] -> H_2O [cytosol] + 4 H+ [periplasm] + Ubiquinone-8 [cytosol]
   Genes: WP_056068095.1

461. Cytidine transport via diffusion (extracellular to periplasm)
   Cytidine [extracellular space] <-> Cytidine [periplasm]

462. Cytidine transport in via proton symport (periplasm)
   Cytidine [periplasm] + H+ [periplasm] -> Cytidine [cytosol] + H+ [cytosol]
   Genes: WP_056073079.1

463. Major Facilitator(MFS) TCDB:2.A.1.14.6
   Chloride [extracellular space] <-> Chloride [cytosol]
   Genes: WP_056066267.1

464. Chloride transport out via proton antiport (2:1) (periplasm)
   2 Chloride [cytosol] + H+ [periplasm] -> 2 Chloride [periplasm] + H+ [cytosol]
   Genes: WP_056066267.1

465. Deoxyadenosine transport in via proton symport (periplasm)
   Deoxyadenosine [periplasm] + H+ [periplasm] -> Deoxyadenosine [cytosol] + H+ [cytosol]
   Genes: WP_056073079.1

466. Deoxycytidine transport in via proton symport (periplasm)
   Deoxycytidine [periplasm] + H+ [periplasm] -> Deoxycytidine [cytosol] + H+ [cytosol]
   Genes: WP_056073079.1

467. Diguanylate cyclase
   2 GTP -> Cyclic diguanosine monophosphate + 2 Diphosphate  (cytosol)
   Genes: WP_056067840.1 or WP_056068221.1 or WP_056069722.1 or WP_056071179.1 or WP_082482158.1 or WP_082482199.1

468. Dihydroxy acid dehydratase  2 3 dihydroxy 3 methylpentanoate
   (R)-2,3-Dihydroxy-3-methylpentanoate -> R 2 Oxo 3 methylpentanoate + H_2O  (cytosol)

469. 23dhbsz3  Fe III import
   2-3-dihydroxybenzoylserine trimer-Fe-III [extracellular space] + H+ [periplasm] -> 2-3-dihydroxybenzoylserine trimer-Fe-III [periplasm] + H+ [cytosol]
   Genes: WP_056072445.1 or (WP_056067314.1 and WP_056072445.1) or (WP_056070829.1 and WP_056072445.1)

470. Dihydroneopterin aldolase
   Dihydroneopterin -> 2 Amino 4 hydroxy 6 hydroxymethyl 7 8 dihydropteridine + Glycolaldehyde  (cytosol)
   Genes: WP_056067394.1

471. Dihydoorotic acid dehydrogenase NAD
   (S)-Dihydroorotate + NAD+ -> H+ + NADH + Orotate  (cytosol)
   Genes: WP_056070519.1

472. Deoxyinosine kinase
   ATP + Deoxyinosine -> ADP + DIMP C10H12N4O7P + H+  (cytosol)
   Genes: WP_056068185.1

473. S-methyl-5-thio-D-ribose 1-phosphate transport via diffusion
   5-Methylthio-5-deoxy-D-ribulose 1-phosphate [cytosol] -> 5-Methylthio-5-deoxy-D-ribulose 1-phosphate [extracellular space]

474. Fatty acid biosynthesis (n-C14:1)
   Dodecanoyl-ACP (n-C12:0ACP) + 2 H+ + Malonyl-[acyl-carrier protein] + NADPH -> Acyl carrier protein + CO_2 + H_2O + NADP+ + Cis-tetradec-7-enoyl-[acyl-carrier protein] (n-C14:1)  (cytosol)
   Genes: (WP_056068209.1 and WP_056070411.1 and WP_056071636.1 and WP_056072062.1) or (WP_056066448.1 and WP_056068209.1 and WP_056070411.1 and WP_056071636.1 and WP_056072062.1)

475. Acyl-(acyl carrier protein):phosphate acyltransferase (C14:1)
   H+ + Phosphate + Cis-tetradec-7-enoyl-[acyl-carrier protein] (n-C14:1) -> Acyl carrier protein + Tetradecanoyl-phosphate (n-C14:1)  (cytosol)
   Genes: WP_007137004.1

476. Ferric-dicitrate transport via ton system (extracellular)
   Fe(III)dicitrate [extracellular space] + H+ [periplasm] -> Fe(III)dicitrate [periplasm] + H+ [cytosol]
   Genes: WP_056072445.1 or (WP_056066988.1 and WP_056072445.1)

477. Iron (III) transport via diffusion (extracellular to periplasm)
   Iron (III) [extracellular space] <-> Iron (III) [periplasm]
   Genes: WP_056068534.1 or WP_056072547.1

478. Fe-enterobactin transport via ton system (extracellular)
   Fe-enterobactin [extracellular space] + H+ [periplasm] -> Fe-enterobactin [periplasm] + H+ [cytosol]
   Genes: WP_056072445.1 or (WP_056065734.1 and WP_056072445.1) or (WP_056070829.1 and WP_056072445.1) or (WP_056072445.1 and WP_056073266.1)

479. D galactose transport in via proton symport
   D-Galactose [extracellular space] + H+ [extracellular space] -> D-Galactose [cytosol] + H+ [cytosol]
   Genes: WP_056070850.1 or WP_056072127.1

480. GALt2_3
   Beta D-Galactose [extracellular space] + H+ [extracellular space] -> Beta D-Galactose [cytosol] + H+ [cytosol]

481. D-galactose transport via diffusion (extracellular to periplasm)
   D-Galactose [extracellular space] <-> D-Galactose [periplasm]

482. Glyceraldehyde-3-phosphate dehydrogenase (NAD(P)+) (phosphorylating), EC 1.2.1.13, 1.2.1.59
   3-Phospho-D-glyceroyl phosphate + H+ + NADPH -> Glyceraldehyde 3-phosphate + NADP+ + Phosphate  (cytosol)
   Genes: WP_056069587.1 or WP_200937038.1

483. GDPDPKE
   ATP + GTP + 6 H+ -> AMP + PppGpp  (cytosol)
   Genes: WP_056072953.1

484. D-gluconate transport via diffusion (extracellular to periplasm)
   D-Gluconate [extracellular space] <-> D-Gluconate [periplasm]

485. D-glucuronat transport via diffusion (extracellular to periplasm)
   D-Glucuronate [extracellular space] <-> D-Glucuronate [periplasm]
   Genes: WP_056068534.1 or WP_056072547.1

486. Glucokinase/hexokinase (glc-A)
   ATP + Alpha D-glucose -> ADP + Alpha-D-glucose 6 phosphate + H+  (cytosol)

487. Phosphoglucomutase, EC 5.4.2.2, 5.4.2.5
   D-Glucose 1-phosphate <-> Alpha-D-glucose 6 phosphate  (cytosol)
   Genes: WP_056068504.1

488. Na+/glutamate symport
   L-Glutamate [extracellular space] + Sodium [extracellular space] -> L-Glutamate [cytosol] + Sodium [cytosol]
   Genes: WP_056067739.1

489. Gylcine dehydrogenase (deamidating)
   Glyoxylate + H+ + NADH + Ammonium -> Glycine + H_2O + NAD+  (cytosol)
   Genes: WP_056073756.1

490. Glycerophosphodiester phosphodiesterase (Glycerophosphoethanolamine)
   Glycerophosphoglycerol + H_2O -> Glycerol 3-phosphate + Glycerol + H+  (extracellular space)
   Genes: WP_056072106.1

491. Glycerophosphodiester phosphodiesterase (Glycerophosphoserine)
   Glycerophosphoserine + H_2O -> Glycerol 3-phosphate + H+ + L-Serine  (extracellular space)
   Genes: WP_056072106.1

492. Guanine transport via diffusion (extracellular to periplasm)
   Guanine [extracellular space] <-> Guanine [periplasm]
   Genes: WP_056068534.1 or WP_056072547.1

493. Hydrogen transport via diffusion (extracellular to periplasm)
   Hydrogen [extracellular space] <-> Hydrogen [periplasm]
   Genes: WP_056068534.1 or WP_056072547.1

494. 3-hydroxyacyl-CoA dehydrogenase (3-oxohexanoyl-CoA), EC 1.1.1.211, 1.1.1.35
   (S)-3-Hydroxyhexanoyl-CoA + NAD+ -> 3-Oxohexanoyl-CoA + H+ + NADH  (cytosol)
   Genes: WP_162239697.1

495. 3-hydroxyacyl-CoA dehydrogenase (3-oxooctanoyl-CoA), EC 1.1.1.211, 1.1.1.35
   (S)-3-Hydroxyoctanoyl-CoA + NAD+ -> 3-Oxooctanoyl-CoA + H+ + NADH  (cytosol)
   Genes: WP_162239697.1

496. 3-hydroxyacyl-CoA dehydrogenase (3-oxodecanoyl-CoA), EC 1.1.1.211, 1.1.1.35
   (S)-3-Hydroxydecanoyl-CoA + NAD+ -> 3-Oxodecanoyl-CoA + H+ + NADH  (cytosol)
   Genes: WP_162239697.1

497. 3-hydroxyacyl-CoA dehydrogenase (3-oxododecanoyl-CoA), EC 1.1.1.211, 1.1.1.35
   (S)-3-Hydroxydodecanoyl-CoA + NAD+ -> 3-Oxododecanoyl-CoA + H+ + NADH  (cytosol)
   Genes: WP_162239697.1

498. 3-hydroxyacyl-CoA dehydrogenase (3-oxotetradecanoyl-CoA), EC 1.1.1.211, 1.1.1.35
   (S)-3-Hydroxytetradecanoyl-CoA + NAD+ -> 3-Oxotetradecanoyl-CoA + H+ + NADH  (cytosol)
   Genes: WP_162239697.1

499. 3-hydroxyacyl-CoA dehydrogenase (3-oxohexadecanoyl-CoA), EC 1.1.1.211, 1.1.1.35
   (S)-3-Hydroxyhexadecanoyl-CoA + NAD+ -> 3-Oxohexadecanoyl-CoA + H+ + NADH  (cytosol)
   Genes: WP_162239697.1

500. 3 hydroxyacyl CoA dehydrogenase
   3-Hydroxy-2-methylpropanoate + NAD+ -> H+ + S Methylmalonate semialdehyde + NADH  (cytosol)
   Genes: WP_056070980.1

501. Methylmalonate semialdehyde dehydrogenase  acylating
   CoA + S Methylmalonate semialdehyde + NAD+ -> CO_2 + NADH + Propanoyl-CoA  (cytosol)

502. Bicarbonate transport via diffusion (extracellular to periplasm)
   Bicarbonate [extracellular space] <-> Bicarbonate [periplasm]

503. HMGL_2
   Hydroxymethylglutaryl CoA -> Acetoacetate + Acetyl-CoA  (cytosol)
   Genes: WP_056068449.1

504. 2--hydroxyphenylacetate hydroxylase
   2-Hydroxyphenylacetate + H+ + NADH + O_2 -> H_2O + Homogentisate + NAD+  (cytosol)

505. 6-hydroxymethyl-dihydropterin pyrophosphokinase
   6-hydroxymethyl dihydropterin + ATP -> 6-hydroxymethyl-dihydropterin pyrophosphate + AMP + H+  (cytosol)

506. L hydroxyproline reductase  NADP, EC 1.5.1.12, 1.5.1.2
   L 1 Pyrroline 3 hydroxy 5 carboxylate + 2 H+ + NADPH <-> Trans 4 Hydroxy L proline + NADP+  (cytosol)

507. Hypoxanthine transport via diffusion (extracellular to periplasm)
   Hypoxanthine [extracellular space] <-> Hypoxanthine [periplasm]
   Genes: WP_056068534.1 or WP_056072547.1

508. Proton transport via diffusion (extracellular to periplasm)
   H+ [extracellular space] <-> H+ [periplasm]
   Genes: WP_056068534.1 or WP_056072547.1

509. Indoleacetaldehyde transport  extracellular
   Indole 3 acetaldehyde [cytosol] <-> Indole 3 acetaldehyde [extracellular space]

510. Indole 3 acetic acid export  periplasm
   H+ [periplasm] + Indole 3 acetate [cytosol] -> H+ [cytosol] + Indole 3 acetate [periplasm]

511. Indole 3 acetate transport  exterior
   Indole 3 acetate [periplasm] <-> Indole 3 acetate [extracellular space]

512. Indole transport out via proton antiport  cytosolexternal
   H+ [periplasm] + Indole [cytosol] -> H+ [cytosol] + Indole [extracellular space]
   Genes: (WP_056068960.1 and WP_056073769.1) or (WP_056065710.1 and WP_056067551.1 and WP_056068409.1)

513. Indole transport via diffusion (extracellular to periplasm)
   Indole [extracellular space] <-> Indole [periplasm]

514. Indole transport out via proton antiport  periplasmexternal
   H+ [periplasm] + Indole [periplasm] -> H+ [cytosol] + Indole [extracellular space]
   Genes: (WP_056068960.1 and WP_056073769.1) or (WP_056065710.1 and WP_056067551.1 and WP_056068409.1)

515. Potassium transport via diffusion (extracellular to periplasm)
   Potassium [extracellular space] <-> Potassium [periplasm]
   Genes: WP_056068534.1 or WP_056072547.1

516. Cobalt transport out via proton antiporter (periplasm)
   Cobalt [cytosol] + H+ [periplasm] + Potassium [periplasm] -> Cobalt [periplasm] + H+ [cytosol] + Potassium [cytosol]
   Genes: WP_056071781.1 or (WP_056066317.1 and WP_056069121.1 and WP_056073224.1)

517. Potassium transport in via proton symport (periplasm)
   H+ [periplasm] + Potassium [periplasm] -> H+ [cytosol] + Potassium [cytosol]
   Genes: WP_056073127.1

518. L-alanyl-D-glutamate transport via diffusion (extracellular to periplasm)
   L-alanine-D-glutamate [extracellular space] <-> L-alanine-D-glutamate [periplasm]

519. L-alanyl-D-glutamate transport in via proton symport (periplasm)
   L-alanine-D-glutamate [periplasm] + H+ [periplasm] -> L-alanine-D-glutamate [cytosol] + H+ [cytosol]
   Genes: WP_056072187.1 or WP_056072191.1 or WP_056072194.1

520. L-alanyl-L-glutamate transport via diffusion (extracellular to periplasm)
   L-alanine-L-glutamate [extracellular space] <-> L-alanine-L-glutamate [periplasm]

521. L-alanyl-L-glutamate transport in via proton symport (periplasm)
   L-alanine-L-glutamate [periplasm] + H+ [periplasm] -> L-alanine-L-glutamate [cytosol] + H+ [cytosol]
   Genes: WP_056072187.1 or WP_056072191.1 or WP_056072194.1

522. Lacaldehyde reductase (S-propane-1,2-diol forming)
   H+ + L-Lactaldehyde + NADPH -> (S)-Propane-1,2-diol + NADP+  (cytosol)
   Genes: WP_056068915.1

523. Lactose transport via proton aniport (periplasm)
   H+ [periplasm] + Lactose [cytosol] -> H+ [cytosol] + Lactose [periplasm]
   Genes: WP_056072702.1

524. B-galactosidase, EC 3.2.1.108, 3.2.1.23
   H_2O + Lactose -> D-Galactose + D-Glucose  (periplasm)
   Genes: WP_056065728.1 or WP_056070843.1

525. L-leucine transport via diffusion (extracellular to periplasm)
   L-Leucine [extracellular space] <-> L-Leucine [periplasm]
   Genes: WP_056068534.1 or WP_056072547.1

526. L-lysine transport via diffusion (extracellular to periplasm)
   L-Lysine [extracellular space] <-> L-Lysine [periplasm]
   Genes: WP_056068534.1 or WP_056072547.1

527. 2-C-methyl-D-erythritol 4-phosphate cytidylyltransferase
   2-C-methyl-D-erythritol 4-phosphate + CTP + H+ -> 4-(cytidine 5'-diphospho)-2-C-methyl-D-erythritol + Diphosphate  (cytosol)

528. L methionine R oxide reductase  trdrd
   L methionine R oxide + Reduced thioredoxin -> H_2O + L-Methionine + Oxidized thioredoxin  (cytosol)

529. Methionine antiporter
   H+ [extracellular space] + D-Methionine [cytosol] -> H+ [cytosol] + D-Methionine [extracellular space]
   Genes: WP_056073726.1

530. Magnesium (Mg+2) transport via diffusion (extracellular to periplasm)
   Magnesium [extracellular space] <-> Magnesium [periplasm]
   Genes: WP_056068534.1 or WP_056072547.1

531. Magnesium transport in via proton symport (periplasm)
   H+ [periplasm] + Magnesium [periplasm] -> H+ [cytosol] + Magnesium [cytosol]
   Genes: WP_056073249.1

532. Manganese (Mn+2) transport via diffusion (extracellular to periplasm)
   Manganese [extracellular space] <-> Manganese [periplasm]
   Genes: WP_056068534.1 or WP_056072547.1

533. Molybdate transport via diffusion (extracellular to periplasm)
   Molybdate [extracellular space] <-> Molybdate [periplasm]
   Genes: WP_056068534.1 or WP_056072547.1

534. Murein polymerizing transglycosylase
   2 Undecaprenyl-diphospho-N-acetylmuramoyl-(N-acetylglucosamine)-L-ala-D-glu-meso-2,6-diaminopimeloyl-D-ala-D-ala [cytosol] -> 2 H+ [cytosol] + Two linked disacharide pentapeptide murein units (uncrosslinked, middle of chain) [periplasm] + 2 Undecaprenyl diphosphate [cytosol]
   Genes: WP_056067299.1 or WP_056068309.1 or WP_056068319.1 or WP_056072226.1 or WP_200937028.1 or (WP_056067743.1 and WP_056068319.1) or (WP_056068319.1 and WP_200937028.1) or (WP_056072226.1 and WP_200937028.1)

Subsystem: G